One subsystem of output_orthofinder_from_HS (PaulineGHG/aucomana), a genome-scale metabolic model of an organism or community that the file does not name: 3 reactions and 3 genes.

- all-trans-heptaprenyl diphosphate + 4-Hydroxybenzoate => 4-hydroxy-3-heptaprenylbenzoate + diphosphate in the cytosol. 4-hydroxybenzoate polyprenyl transferase, encoded by EC042_4409.
- 2-heptaprenylphenol + dioxygen + NADPH + H+ => 3-(all-trans-heptaprenyl)benzene-1,2-diol + H2O + NADP+ in the cytosol. 2-polyprenylphenol 6-hydroxylase, encoded by EC042_4215.
- S-adenosyl-L-methionine + 3-demethylubiquinol-7 => H+ + ubiquinol-7 + S-adenosyl-L-homocysteine in the cytosol. 3-demethylubiquinone-7 3-O-methyltransferase, encoded by EC042_2472.

Subsystem: ubiquinol-7 biosynthesis (prokaryotic)